One subsystem of AGORA 1.03 Ruminococcus flavefaciens FD-1, a genome-scale metabolic model of Ruminococcus flavefaciens FD-1: 14 reactions and 17 genes.

reaction | equation | compartment | EC | gene rule | PMID
aspartate kinase, irreversible | L-aspartate(1-) + ATP → 4-Phospho-L-aspartate + ADP | cytosol | - | 641112.4.peg.420 | -
aspartate-semialdehyde dehydrogenase | L-Aspartate 4-semialdehyde + NADP+ + phosphate ⇌ 4-Phospho-L-aspartate + H+ + NADPH | cytosol | 1.2.1.11 | 641112.4.peg.3582 | -
choline dehydrogenase | Choline + NAD+ → betaine aldehyde + H+ + NADH | cytosol | 1.1.1, 1.1.1.1 | g.2724.peg.2033 or g.2724.peg.786 or g.2724.peg.475 or g.2724.peg.766 | -
glycine cleavage complex | S-Aminomethyldihydrolipoylprotein + 5,6,7,8-Tetrahydrofolate → Dihydrolipolprotein + 5,10-Methylenetetrahydrofolate + Ammonium | cytosol | 2.1.2.10 | g.2724.peg.3401 | -
Glycine Hydroxymethyltransferase, Reversible | L-serine + 5,6,7,8-Tetrahydrofolate ⇌ Glycine + H2O + 5,10-Methylenetetrahydrofolate | cytosol | 2.1.2.1 | 641112.4.peg.3233 | -
homoserine dehydrogenase (NADH) | L-homoserine + NAD+ ⇌ L-Aspartate 4-semialdehyde + H+ + NADH | cytosol | - | 641112.4.peg.3238 | -
homoserine dehydrogenase (NADPH) | L-homoserine + NADP+ ⇌ L-Aspartate 4-semialdehyde + H+ + NADPH | cytosol | 1.1.1.3 | 641112.4.peg.3238 | -
homoserine kinase | ATP + L-homoserine → ADP + H+ + O-phosphonato-L-homoserine(2-) | cytosol | 2.7.1.39 | 641112.4.peg.1226 | -
Threonine Synthase | H2O + O-phosphonato-L-homoserine(2-) → phosphate + L-threonine | cytosol | 4.2.3.1 | 641112.4.peg.3271 | -
L-Threonine Deaminase | L-threonine → 2-Oxobutanoate + Ammonium | cytosol | 4.3.1.19 | 641112.4.peg.2831 or 641112.4.peg.3691 | -
3-Phospho-D-glycerateNAD+ 2-oxidoreductase | 3-Phospho-D-glycerate + NAD+ ⇌ 3-phosphonatooxypyruvate(3-) + H+ + NADH | cytosol | - | 641112.4.peg.221 or 641112.4.peg.3569 | -
Phosphoserine Transaminase | 3-phosphonatooxypyruvate(3-) + L-glutamate(1-) → 2-Oxoglutarate + O-Phospho-L-serine | cytosol | 2.6.1.52 | 641112.4.peg.3568 | -
Phosphoserine Phosphatase (L-Serine) | H2O + O-Phospho-L-serine → phosphate + L-serine | cytosol | 3.1.3.3 | - | -
L-Serine hydro-lyase (adding homocysteine) | Hydrogen sulfide + L-serine → L-cysteine + H2O | cytosol | - | g.2724.peg.3606 | -

Genes: 641112.4.peg.3582, 641112.4.peg.420, g.2724.peg.2033, g.2724.peg.786, g.2724.peg.475, g.2724.peg.766, g.2724.peg.3606, g.2724.peg.3401, 641112.4.peg.3233, 641112.4.peg.3238, 641112.4.peg.1226, 641112.4.peg.221, 641112.4.peg.3569, 641112.4.peg.3568, 641112.4.peg.2831, 641112.4.peg.3691, 641112.4.peg.3271

Subsystem: Glycine, serine, alanine, and threonine metabolism